A KEGG organism pathway
Organism: Chlamydotis macqueenii (Macqueen's bustard) (Eukaryotes > Animals > Birds > other Neoaves) (part 4 of 11)
Derived from the reference map by orthology, which does not show that the pathway is active here.

[Reaction sequence 57 (genes listed for only part of it)]
7. 5-Carboxyamino-1-(5-phospho-D-ribosyl)imidazole <=> 1-(5-Phospho-D-ribosyl)-5-amino-4-imidazolecarboxylate. Reaction R07405. No gene is listed for this step.
  Alternative to steps 6-7: Aminoimidazole ribotide <=> 1-(5-Phospho-D-ribosyl)-5-amino-4-imidazolecarboxylate. 1-(5-Phospho-D-ribosyl)-5-amino-4-imidazolecarboxylate <=> Aminoimidazole ribotide + CO2 (R04209, EC 4.1.1.21). Catalysed by phosphoribosylaminoimidazole carboxylase / phosphoribosylaminoimidazole-succinocarboxamide synthase: PAICS (104473864).
8. 1-(5-Phospho-D-ribosyl)-5-amino-4-imidazolecarboxylate <=> 1-(5'-Phosphoribosyl)-5-amino-4-(N-succinocarboxamide)-imidazole. ATP + 1-(5-Phospho-D-ribosyl)-5-amino-4-imidazolecarboxylate + L-Aspartate <=> ADP + Orthophosphate + 1-(5'-Phosphoribosyl)-5-amino-4-(N-succinocarboxamide)-imidazole (R04591, EC 6.3.2.6). Catalysed by phosphoribosylaminoimidazole carboxylase / phosphoribosylaminoimidazole-succinocarboxamide synthase: PAICS.
9. 1-(5'-Phosphoribosyl)-5-amino-4-(N-succinocarboxamide)-imidazole <=> 1-(5'-Phosphoribosyl)-5-amino-4-imidazolecarboxamide. 1-(5'-Phosphoribosyl)-5-amino-4-(N-succinocarboxamide)-imidazole <=> Fumarate + 1-(5'-Phosphoribosyl)-5-amino-4-imidazolecarboxamide (R04559, EC 4.3.2.2). Catalysed by adenylosuccinate lyase: ADSL.
10. 1-(5'-Phosphoribosyl)-5-amino-4-imidazolecarboxamide <=> 1-(5'-Phosphoribosyl)-5-formamido-4-imidazolecarboxamide. 10-Formyltetrahydrofolate + 1-(5'-Phosphoribosyl)-5-amino-4-imidazolecarboxamide <=> Tetrahydrofolate + 1-(5'-Phosphoribosyl)-5-formamido-4-imidazolecarboxamide (R04560, EC 2.1.2.3). Catalysed by phosphoribosylaminoimidazolecarboxamide formyltransferase / IMP cyclohydrolase: ATIC (104476301).
11. 1-(5'-Phosphoribosyl)-5-formamido-4-imidazolecarboxamide <=> IMP. IMP + H2O <=> 1-(5'-Phosphoribosyl)-5-formamido-4-imidazolecarboxamide (R01127, EC 3.5.4.10). Catalysed by phosphoribosylaminoimidazolecarboxamide formyltransferase / IMP cyclohydrolase: ATIC.

[Reaction sequence 58 (genes listed for only part of it)]
1. L-Lysine <=> N6-(L-1,3-Dicarboxypropyl)-L-lysine. N6-(L-1,3-Dicarboxypropyl)-L-lysine + NADP+ + H2O <=> L-Lysine + 2-Oxoglutarate + NADPH + H+ (R00716, EC 1.5.1.8). Catalysed by alpha-aminoadipic semialdehyde synthase: AASS (104473130).
2. N6-(L-1,3-Dicarboxypropyl)-L-lysine <=> L-2-Aminoadipate 6-semialdehyde. N6-(L-1,3-Dicarboxypropyl)-L-lysine + NAD+ + H2O <=> L-Glutamate + L-2-Aminoadipate 6-semialdehyde + NADH + H+ (R02313, EC 1.5.1.9). Catalysed by alpha-aminoadipic semialdehyde synthase: AASS.
3. L-2-Aminoadipate 6-semialdehyde <=> L-2-Aminoadipate. L-2-Aminoadipate 6-semialdehyde + NAD+ + H2O <=> L-2-Aminoadipate + NADH + H+ (R03102, EC 1.2.1.31). Catalysed by aldehyde dehydrogenase family 7 member A1: ALDH7A1. Alternatively: L-2-Aminoadipate 6-semialdehyde + NADP+ + H2O <=> L-2-Aminoadipate + NADPH + H+ (R03103, EC 1.2.1.31). Catalysed by aldehyde dehydrogenase family 7 member A1: ALDH7A1.
4. L-2-Aminoadipate <=> 2-Oxoadipate. L-2-Aminoadipate + 2-Oxoglutarate <=> 2-Oxoadipate + L-Glutamate (R01939, EC 2.6.1.39). Catalysed by kynurenine/2-aminoadipate aminotransferase: AADAT (104480315).
5. 2-Oxoadipate + Enzyme N6-(lipoyl)lysine => [Dihydrolipoyllysine-residue succinyltransferase] S-glutaryldihydrolipoyllysine. 2-Oxoadipate + Enzyme N6-(lipoyl)lysine <=> [Dihydrolipoyllysine-residue succinyltransferase] S-glutaryldihydrolipoyllysine + CO2 (R01940, EC 1.2.4.-). Catalysed by 2-oxoadipate dehydrogenase E1 component: DHTKD1 (104478924). Alternatively: 2-Oxoadipate + Thiamin diphosphate <=> 4-Carboxy-1-hydroxybutyryl-ThPP + CO2 (R13166, EC 1.2.4.-). Catalysed by 2-oxoadipate dehydrogenase E1 component: DHTKD1. Then: 4-Carboxy-1-hydroxybutyryl-ThPP + Enzyme N6-(lipoyl)lysine <=> [Dihydrolipoyllysine-residue succinyltransferase] S-glutaryldihydrolipoyllysine + Thiamin diphosphate (R13167, EC 1.2.4.-). Catalysed by 2-oxoadipate dehydrogenase E1 component: DHTKD1.
6. [Dihydrolipoyllysine-residue succinyltransferase] S-glutaryldihydrolipoyllysine => Glutaryl-CoA. Glutaryl-CoA + Enzyme N6-(dihydrolipoyl)lysine <=> CoA + [Dihydrolipoyllysine-residue succinyltransferase] S-glutaryldihydrolipoyllysine (R02571, EC 2.3.1.61). Catalysed by 2-oxoglutarate dehydrogenase E2 component (dihydrolipoamide succinyltransferase): DLST.
  Alternative to steps 5-6: 2-Oxoadipate <=> Glutaryl-CoA. 2-Oxoadipate + CoA + NAD+ <=> Glutaryl-CoA + CO2 + NADH + H+ (R01933, EC 1.2.1.-). Catalysed by dihydrolipoyl dehydrogenase: DLD; 2-oxoglutarate dehydrogenase E2 component (dihydrolipoamide succinyltransferase): DLST; 2-oxoadipate dehydrogenase E1 component: DHTKD1.
7. New starting compound: Enzyme N6-(dihydrolipoyl)lysine <=> Enzyme N6-(lipoyl)lysine. Reaction R07618 (DLD), as in step 6 of reaction sequence 56.
8. From the product of step 6: Glutaryl-CoA <=> Crotonoyl-CoA. Reaction R02488. No gene is listed for this step.
9. Crotonoyl-CoA <=> (S)-3-Hydroxybutanoyl-CoA. Reaction R03026 (EHHADH, HADHA), as in step 26 of reaction sequence 1.
10. (S)-3-Hydroxybutanoyl-CoA <=> Acetoacetyl-CoA. Reaction R01975 (EHHADH), as in step 27 of reaction sequence 1.

[Reaction sequence 59]
1. 1-Phosphatidyl-D-myo-inositol <=> (GlcNAc)1 (Ino-P)1. UDP-N-acetyl-D-glucosamine + 1-Phosphatidyl-D-myo-inositol <=> UDP + G00143 (R05916, EC 2.4.1.198). Catalysed by phosphatidylinositol N-acetylglucosaminyltransferase subunit A: PIGA (104477040); phosphatidylinositol N-acetylglucosaminyltransferase subunit H: PIGH (104476275); phosphatidylinositol N-acetylglucosaminyltransferase subunit Q: PIGQ (104476837); phosphatidylinositol N-acetylglucosaminyltransferase subunit P: PIGP (104473700); dolichol phosphate-mannose biosynthesis regulatory protein: DPM2 (104482298); phosphatidylinositol N-acetylglucosaminyltransferase subunit Y: PIGY (104475797).
2. (GlcNAc)1 (Ino-P)1 <=> (GlcN)1 (Ino-P)1. G00143 + H2O <=> G00144 + Acetate (R05917, EC 3.5.1.89). Catalysed by N-acetylglucosaminylphosphatidylinositol deacetylase: PIGL (104474474).
3. (GlcN)1 (Ino-P)1 <=> (GlcN)1 (Ino(acyl)-P)1. G00144 + Palmitoyl-CoA <=> G00145 + CoA (R05918, EC 2.3.-.-). Catalysed by glucosaminylphosphatidylinositol acyltransferase: PIGW (104477405).
4. (GlcN)1 (Ino(acyl)-P)1 <=> (GlcN)1 (Ino(acyl)-P)1 (Man)1. Dolichyl phosphate D-mannose + G00145 <=> Dolichyl phosphate + G00146 (R05919, EC 2.4.1.-). Catalysed by GPI mannosyltransferase 1 subunit M: PIGM (104481888); GPI mannosyltransferase 1 subunit X: PIGX (104474681).
5. (GlcN)1 (Ino(acyl)-P)1 (Man)1 <=> (GlcN)1 (Ino(acyl)-P)1 (Man)2. G00146 + Dolichyl phosphate D-mannose <=> G13128 + Dolichyl phosphate (R12350, EC 2.4.1.-). Catalysed by GPI mannosyltransferase 2: PIGV (104481299).
6. (GlcN)1 (Ino(acyl)-P)1 (Man)2 <=> (GlcN)1 (Ino(acyl)-P)1 (Man)2 (EtN)1 (P)1. G13128 + Phosphatidylethanolamine <=> G00148 + 1,2-Diacyl-sn-glycerol (R12351, EC 2.7.-.-). Catalysed by GPI ethanolamine phosphate transferase 1: PIGN (104482634).
7. (GlcN)1 (Ino(acyl)-P)1 (Man)2 (EtN)1 (P)1 <=> (GlcN)1 (Ino(acyl)-P)1 (Man)3 (EtN)1 (P)1. Dolichyl phosphate D-mannose + G00148 <=> Dolichyl phosphate + G00149 (R05922, EC 2.4.1.-). Catalysed by GPI mannosyltransferase 3: PIGB (104486995).
8. (GlcN)1 (Ino(acyl)-P)1 (Man)3 (EtN)1 (P)1 <=> (GlcN)1 (Ino(acyl)-P)1 (Man)3 (EtN)2 (P)2. Phosphatidylethanolamine + G00149 <=> 1,2-Diacyl-sn-glycerol + G13044 (R08107, EC 2.7.-.-). Catalysed by GPI ethanolamine phosphate transferase 2/3 subunit F: PIGF (104472928); GPI ethanolamine phosphate transferase 3 subunit O: PIGO (104473410).
9. (GlcN)1 (Ino(acyl)-P)1 (Man)3 (EtN)2 (P)2 <=> (GlcN)1 (Ino(acyl)-P)1 (Man)3 (EtN)3 (P)3. Phosphatidylethanolamine + G13044 <=> 1,2-Diacyl-sn-glycerol + G13152 (R12702, EC 2.7.-.-). Catalysed by GPI ethanolamine phosphate transferase 2/3 subunit F: PIGF.

[Reaction sequence 60 (genes listed for only part of it)]
1. L-Methionine <=> S-Adenosyl-L-methionine. Orthophosphate + Diphosphate + S-Adenosyl-L-methionine <=> ATP + L-Methionine + H2O (R00177, EC 2.5.1.6). Catalysed by S-adenosylmethionine synthetase: MAT2B (104474798), MAT1A (104479298), 104483564.
2. S-Adenosyl-L-methionine <=> S-Adenosylmethioninamine. S-Adenosyl-L-methionine + H+ <=> S-Adenosylmethioninamine + CO2 (R00178, EC 4.1.1.50). Catalysed by S-adenosylmethionine decarboxylase: AMD1 (104476829).
3. S-Adenosylmethioninamine <=> 5'-Methylthioadenosine. S-Adenosylmethioninamine + Putrescine <=> 5'-Methylthioadenosine + Spermidine (R01920, EC 2.5.1.16). Catalysed by spermidine synthase: SRM (104474498).
4. 5'-Methylthioadenosine <=> 5-Methylthio-D-ribose. Reaction R01401. No gene is listed for this step.
5. 5-Methylthio-D-ribose <=> S-Methyl-5-thio-D-ribose 1-phosphate. Reaction R04143. No gene is listed for this step.
  Alternative to steps 4-5: 5'-Methylthioadenosine <=> S-Methyl-5-thio-D-ribose 1-phosphate. 5'-Methylthioadenosine + Orthophosphate <=> Adenine + S-Methyl-5-thio-D-ribose 1-phosphate (R01402, EC 2.4.2.28). Catalysed by 5'-methylthioadenosine phosphorylase: MTAP (104487426); purine-nucleoside/S-methyl-5'-thioadenosine phosphorylase / adenosine deaminase: LACC1.
6. S-Methyl-5-thio-D-ribose 1-phosphate <=> S-Methyl-5-thio-D-ribulose 1-phosphate. Reaction R04420. No gene is listed for this step.
7. S-Methyl-5-thio-D-ribulose 1-phosphate <=> 2,3-Diketo-5-methylthiopentyl-1-phosphate. S-Methyl-5-thio-D-ribulose 1-phosphate <=> 2,3-Diketo-5-methylthiopentyl-1-phosphate + H2O (R07392, EC 4.2.1.109). Catalysed by methylthioribulose-1-phosphate dehydratase: APIP (104486664).
8. 2,3-Diketo-5-methylthiopentyl-1-phosphate <=> 2-Hydroxy-3-keto-5-methylthiopentenyl-1-phosphate. Reaction R07393. No gene is listed for this step.
9. 2-Hydroxy-3-keto-5-methylthiopentenyl-1-phosphate <=> 1,2-Dihydroxy-5-(methylthio)pent-1-en-3-one. Reaction R07394. No gene is listed for this step.
  Alternative to steps 8-9: 2,3-Diketo-5-methylthiopentyl-1-phosphate <=> 1,2-Dihydroxy-5-(methylthio)pent-1-en-3-one. 2,3-Diketo-5-methylthiopentyl-1-phosphate + H2O <=> 1,2-Dihydroxy-5-(methylthio)pent-1-en-3-one + Orthophosphate (R07395, EC 3.1.3.77). Catalysed by enolase-phosphatase E1: ENOPH1 (104474366).
10. 1,2-Dihydroxy-5-(methylthio)pent-1-en-3-one <=> 4-Methylthio-2-oxobutanoic acid. 1,2-Dihydroxy-5-(methylthio)pent-1-en-3-one + Oxygen <=> 4-Methylthio-2-oxobutanoic acid + Formate (R07364, EC 1.13.11.54). Catalysed by 1,2-dihydroxy-3-keto-5-methylthiopentene dioxygenase: ADI1 (104474521).
11. 4-Methylthio-2-oxobutanoic acid <=> L-Methionine. 4-Methylthio-2-oxobutanoic acid + L-Glutamate <=> L-Methionine + 2-Oxoglutarate (R07396, EC 2.6.1.5). Catalysed by tyrosine aminotransferase: TAT.

[Reaction sequence 61 (genes listed for only part of it)]
1. D-Ribulose 1,5-bisphosphate <=> 2-Phosphoglycolate + 3-Phospho-D-glycerate. Reaction R03140. No gene is listed for this step.
2. 2-Phosphoglycolate <=> Glycolate. Reaction R01334. No gene is listed for this step.
3. Glycolate + Oxygen <=> Glyoxylate + Hydrogen peroxide (R00475, EC 1.1.3.15). Catalysed by (S)-2-hydroxy-acid oxidase: HAO2 (104476512), HAO1 (104476911).
4. Hydrogen peroxide => Oxygen. 2 Hydrogen peroxide <=> Oxygen + 2 H2O (R00009, EC 1.11.1.6). Catalysed by catalase: CAT (104481676).
5. From the product of step 3: Glyoxylate + L-Glutamate <=> 2-Oxoglutarate + Glycine. Glycine + 2-Oxoglutarate <=> Glyoxylate + L-Glutamate (R00372, EC 2.6.1.44). Catalysed by alanine-glyoxylate transaminase / (R)-3-amino-2-methylpropionate-pyruvate transaminase: AGXT2 (104473332); alanine-glyoxylate transaminase / serine-glyoxylate transaminase / serine-pyruvate transaminase: AGXT (104479900).
  Alternative to step 5: Glyoxylate <=> Glycine. L-Alanine + Glyoxylate <=> Pyruvate + Glycine (R00369, EC 2.6.1.44). Catalysed by alanine-glyoxylate transaminase / (R)-3-amino-2-methylpropionate-pyruvate transaminase: AGXT2; alanine-glyoxylate transaminase / serine-glyoxylate transaminase / serine-pyruvate transaminase: AGXT.
6. Glycine <=> L-Serine. Reaction R00945 (SHMT1), as in step 1 of reaction sequence 19.
7. L-Serine + Glyoxylate <=> Hydroxypyruvate + Glycine (R00588, EC 2.6.1.45). Catalysed by alanine-glyoxylate transaminase / serine-glyoxylate transaminase / serine-pyruvate transaminase: AGXT.
8. Hydroxypyruvate <=> D-Glycerate. D-Glycerate + NAD+ <=> Hydroxypyruvate + NADH + H+ (R01388, EC 1.1.1.81). Catalysed by glyoxylate/hydroxypyruvate reductase: GRHPR (104479797). Alternatively: D-Glycerate + NADP+ <=> Hydroxypyruvate + NADPH + H+ (R01392, EC 1.1.1.79, 1.1.1.81). Catalysed by glyoxylate/hydroxypyruvate reductase: GRHPR.
9. D-Glycerate <=> 3-Phospho-D-glycerate. Reaction R01514. No gene is listed for this step.
10. From the product of step 7: Glycine <=> Ammonia. Glycine + Tetrahydrofolate + NAD+ <=> 5,10-Methylenetetrahydrofolate + Ammonia + CO2 + NADH + H+ (R01221, EC 1.4.1.27). Catalysed by glycine cleavage system P protein (glycine dehydrogenase): GLDC (104479625); dihydrolipoyl dehydrogenase: DLD; glycine cleavage system H protein: GCSH (104478355).

[Reaction sequence 62 (genes listed for only part of it)]
1. (GlcNAc)3 (Man)5 (Asn)1 <=> (GlcNAc)3 (Man)3 (Asn)1. Reaction R05984. No gene is listed for this step.
2. (GlcNAc)3 (Man)3 (Asn)1 <=> (GlcNAc)4 (Man)3 (Asn)1. UDP-N-acetyl-D-glucosamine + G00014 <=> UDP + G00015 (R05985, EC 2.4.1.143). Catalysed by alpha-1,6-mannosyl-glycoprotein beta-1,2-N-acetylglucosaminyltransferase: MGAT2 (104480383).
3. (GlcNAc)4 (Man)3 (Asn)1 <=> (GlcNAc)5 (Man)3 (Asn)1. UDP-N-acetyl-D-glucosamine + G00015 <=> UDP + G00019 (R05986, EC 2.4.1.144). Catalysed by beta-1,4-mannosyl-glycoprotein beta-1,4-N-acetylglucosaminyltransferase: MGAT3 (104483405).
4. From the product of step 2: (GlcNAc)4 (Man)3 (Asn)1 <=> (GlcNAc)5 (Man)3 (Asn)1. UDP-N-acetyl-D-glucosamine + G00015 <=> UDP + G00020 (R05987, EC 2.4.1.145). Catalysed by alpha-1,3-mannosylglycoprotein beta-1,4-N-acetylglucosaminyltransferase A/B: 104476691, MGAT4B (104481053), MGAT4D (104486677).
5. (GlcNAc)5 (Man)3 (Asn)1 <=> (GlcNAc)6 (Man)3 (Asn)1. UDP-N-acetyl-D-glucosamine + G00020 <=> UDP + G00021 (R05991, EC 2.4.1.155). Catalysed by alpha-1,3(6)-mannosylglycoprotein beta-1,6-N-acetyl-glucosaminyltransferase: MGAT5 (104481347).
6. (GlcNAc)6 (Man)3 (Asn)1 <=> (GlcNAc)7 (Man)3 (Asn)1. UDP-N-acetyl-D-glucosamine + G00021 <=> UDP + G00022 (R05992, EC 2.4.1.201). Catalysed by alpha-1,3-mannosylglycoprotein beta-1,4-N-acetylglucosaminyltransferase C: 104482953, MGAT4C (104483079).
7. From the product of step 2: (GlcNAc)4 (Man)3 (Asn)1 <=> Core fucose. GDP-L-fucose + G00015 <=> GDP + Core fucose (R05988, EC 2.4.1.68). Catalysed by glycoprotein 6-alpha-L-fucosyltransferase: FUT8 (104483378).
8. Core fucose <=> (Gal)2 (GlcNAc)4 (LFuc)1 (Man)3 (Asn)1. 2 UDP-D-galactose + Core fucose <=> 2 UDP + G00017 (R05989, EC 2.4.1.38). Catalysed by beta-1,4-galactosyltransferase 1: B4GALT1 (104477194); beta-1,4-galactosyltransferase 2: B4GALT2 (104479428); beta-1,4-galactosyltransferase 3: B4GALT3 (104485874).
9. (Gal)2 (GlcNAc)4 (LFuc)1 (Man)3 (Asn)1 <=> DS 3. 2 CMP-N-acetylneuraminate + G00017 <=> 2 CMP + DS 3 (R05990, EC 2.4.3.1). Catalysed by beta-galactoside alpha-2,6-sialyltransferase (sialyltransferase 1): ST6GAL1 (104487026).

[Reaction sequence 63 (genes listed for only part of it)]
1. Dolichyl phosphate D-mannose + [Protein]-L-serine <=> (Man)1 (Ser/Thr)1. Dolichyl phosphate D-mannose + [Protein]-L-serine <=> Dolichyl phosphate + G13027 (R07620, EC 2.4.1.109). Catalysed by dolichyl-phosphate-mannose-protein mannosyltransferase: POMT1 (104475850).
2. (Man)1 (Ser/Thr)1 <=> (GlcNAc)1 (Man)1 (Ser/Thr)1. UDP-N-acetyl-D-glucosamine + G13027 <=> UDP + G13087 (R11407, EC 2.4.1.312). Catalysed by protein O-mannose beta-1,4-N-acetylglucosaminyltransferase: POMGNT2 (104480332).
3. (GlcNAc)1 (Man)1 (Ser/Thr)1 <=> O-mannose core M3. G13087 + UDP-N-acetyl-D-galactosamine <=> O-mannose core M3 + UDP (R12292, EC 2.4.1.313). Catalysed by beta-1,3-N-acetylgalactosaminyltransferase 2: B3GALNT2 (104477116).
4. O-mannose core M3 <=> Phospho-core M3. O-mannose core M3 + ATP <=> Phospho-core M3 + ADP (R12293, EC 2.7.1.183). Catalysed by glycoprotein-mannosyl O6-kinase: POMK (104472956).
5. New starting compound: CTP + D-Ribitol 5-phosphate <=> CDP-ribitol. Reaction R02921. No gene is listed for this step.
6. CDP-ribitol + Phospho-core M3 <=> (GalNAc)1 (GlcNAc)1 (Man)1 (Rib-ol)1 (P)2 (Ser/Thr)1. Phospho-core M3 + CDP-ribitol <=> G13093 + CMP (R12294, EC 2.7.8.-). Catalysed by fukutin: FKTN (104479723).
7. (GalNAc)1 (GlcNAc)1 (Man)1 (Rib-ol)1 (P)2 (Ser/Thr)1 <=> (GalNAc)1 (GlcNAc)1 (Man)1 (Rib-ol)2 (P)3 (Ser/Thr)1. Reaction R12295. No gene is listed for this step.
8. (GalNAc)1 (GlcNAc)1 (Man)1 (Rib-ol)2 (P)3 (Ser/Thr)1 <=> (GalNAc)1 (GlcNAc)1 (Man)1 (Rib-ol)2 (Xyl)1 (P)3 (Ser/Thr)1. UDP-D-xylose + G13094 <=> UDP + G13095 (R12244, EC 2.4.2.61). Catalysed by alpha-dystroglycan beta1,4-xylosyltransferase: RXYLT1 (104485510).
9. (GalNAc)1 (GlcNAc)1 (Man)1 (Rib-ol)2 (Xyl)1 (P)3 (Ser/Thr)1 <=> (GalNAc)1 (GlcA)1 (GlcNAc)1 (Man)1 (Rib-ol)2 (Xyl)1 (P)3 (Ser/Thr)1. Reaction R12296. No gene is listed for this step.
10. (GalNAc)1 (GlcA)1 (GlcNAc)1 (Man)1 (Rib-ol)2 (Xyl)1 (P)3 (Ser/Thr)1 <=> (GalNAc)1 (GlcA)1 (GlcNAc)1 (Man)1 (Rib-ol)2 (Xyl)2 (P)3 (Ser/Thr)1. G13096 + UDP-D-xylose <=> G13097 + UDP (R12297, EC 2.4.2.-). Catalysed by glycosyltransferase-like protein LARGE: LARGE1 (104474134), LARGE2 (104481907).
11. (GalNAc)1 (GlcA)1 (GlcNAc)1 (Man)1 (Rib-ol)2 (Xyl)2 (P)3 (Ser/Thr)1 <=> (GalNAc)1 (GlcA)2 (GlcNAc)1 (Man)1 (Rib-ol)2 (Xyl)2 (P)3 (Ser/Thr)1. G13097 + UDP-D-glucuronate <=> G13098 + UDP (R12298, EC 2.4.1.-). Catalysed by glycosyltransferase-like protein LARGE: LARGE1, LARGE2.

[Reaction sequence 64]
1. D-Glucose 1-phosphate <=> UDP-glucose. Reaction R00289 (UGP2), as in step 3 of reaction sequence 37.
2. UDP-glucose <=> UDP-glucuronate. UDP-glucose + H2O + 2 NAD+ <=> UDP-glucuronate + 2 NADH + 2 H+ (R00286, EC 1.1.1.22). Catalysed by UDPglucose 6-dehydrogenase: UGDH (104487156).
3. UDP-glucuronate <=> beta-D-Glucuronoside. UDP-glucuronate + ROH <=> UDP + beta-D-Glucuronoside (R01383, EC 2.4.1.17). Catalysed by glucuronosyltransferase: UGT1A1 (104478524), 104480048, 104480831, 104480832.
4. beta-D-Glucuronoside <=> D-Glucuronate. H2O + beta-D-Glucuronoside <=> D-Glucuronate + Alcohol (R01478, EC 3.2.1.31). Catalysed by klotho: KL (104483066).
5. D-Glucuronate <=> L-Gulonate. L-Gulonate + NADP+ <=> D-Glucuronate + NADPH + H+ (R01481, EC 1.1.1.2). Catalysed by alcohol dehydrogenase (NADP+): AKR1A1 (104480474).
6. L-Gulonate <=> L-Gulono-1,4-lactone. L-Gulono-1,4-lactone + H2O <=> L-Gulonate (R02933, EC 3.1.1.17). Catalysed by gluconolactonase: 104479638, 104479639.
7. L-Gulono-1,4-lactone => Ascorbate. L-Gulono-1,4-lactone + Oxygen <=> L-xylo-Hexulonolactone + Hydrogen peroxide (R03184, EC 1.1.3.8). Catalysed by L-gulonolactone oxidase: 104484865. Then: Ascorbate <=> L-xylo-Hexulonolactone (R00647). Non-enzymatic. Alternatively: L-Gulono-1,4-lactone + Oxygen <=> Ascorbate + Hydrogen peroxide (R10053, EC 1.1.3.8). Catalysed by L-gulonolactone oxidase: 104484865.

[Reaction sequence 65 (genes listed for only part of it)]
1. UDP-glucose <=> UDP-glucuronate. Reaction R00286 (UGDH), as in step 2 of reaction sequence 64.
2. UDP-glucuronate <=> beta-D-Glucuronoside. Reaction R01383 (UGT1A1, 104480048, 104480831, 104480832), as in step 3 of reaction sequence 64.
3. beta-D-Glucuronoside <=> D-Glucuronate. Reaction R01478 (KL), as in step 4 of reaction sequence 64.
4. D-Glucuronate <=> L-Gulonate. Reaction R01481 (AKR1A1), as in step 5 of reaction sequence 64.
5. L-Gulonate <=> 3-Dehydro-L-gulonate. Reaction R02640. No gene is listed for this step.
6. 3-Dehydro-L-gulonate <=> L-Xylulose. Reaction R01905. No gene is listed for this step.
7. L-Xylulose <=> Xylitol. Xylitol + NADP+ <=> L-Xylulose + NADPH + H+ (R01904, EC 1.1.1.10). Catalysed by L-xylulose reductase: DCXR (104475948).
8. Xylitol <=> D-Xylulose. Xylitol + NAD+ <=> D-Xylulose + NADH + H+ (R01896, EC 1.1.1.14). Catalysed by L-iditol 2-dehydrogenase: SORD (104476106).
9. D-Xylulose <=> D-Xylulose 5-phosphate. ATP + D-Xylulose <=> ADP + D-Xylulose 5-phosphate (R01639, EC 2.7.1.17). Catalysed by xylulokinase: XYLB (104472991).

[Reaction sequence 66 (genes listed for only part of it)]
1. L-Glutamate <=> L-Glutamyl-tRNA(Glu). tRNA(Glu) + L-Glutamate + ATP <=> L-Glutamyl-tRNA(Glu) + Diphosphate + AMP (R05578, EC 6.1.1.17). Catalysed by glutamyl-tRNA synthetase: EARS2 (104477292); bifunctional glutamyl/prolyl-tRNA synthetase: EPRS1 (104477430).
2. L-Glutamyl-tRNA(Glu) <=> (S)-4-Amino-5-oxopentanoate. Reaction R04109. No gene is listed for this step.
3. (S)-4-Amino-5-oxopentanoate <=> 5-Aminolevulinate. Reaction R02272. No gene is listed for this step.
4. 5-Aminolevulinate <=> Porphobilinogen. 2 5-Aminolevulinate <=> Porphobilinogen + 2 H2O (R00036, EC 4.2.1.24). Catalysed by porphobilinogen synthase: ALAD (104478186).
5. Porphobilinogen <=> Hydroxymethylbilane. 4 Porphobilinogen + H2O <=> Hydroxymethylbilane + 4 Ammonia (R00084, EC 2.5.1.61). Catalysed by hydroxymethylbilane synthase: HMBS (104476496).
6. Hydroxymethylbilane <=> Uroporphyrinogen III. Hydroxymethylbilane <=> Uroporphyrinogen III + H2O (R03165, EC 4.2.1.75). Catalysed by uroporphyrinogen-III synthase: UROS (104480523).
7. Uroporphyrinogen III <=> Coproporphyrinogen III. Uroporphyrinogen III <=> Coproporphyrinogen III + 4 CO2 (R03197, EC 4.1.1.37). Catalysed by uroporphyrinogen decarboxylase: UROD (104473836).
8. Coproporphyrinogen III <=> Protoporphyrinogen IX. Coproporphyrinogen III + Oxygen <=> Protoporphyrinogen IX + 2 CO2 + 2 H2O (R03220, EC 1.3.3.3). Catalysed by coproporphyrinogen III oxidase: CPOX (104474453).
9. Protoporphyrinogen IX <=> Protoporphyrin. Reaction R03222 or R09489 or R12605. No gene is listed for this step.
10. Protoporphyrin <=> Heme. Protoporphyrin + Fe2+ <=> Heme + 2 H+ (R00310, EC 4.98.1.1). Catalysed by protoporphyrin/coproporphyrin ferrochelatase: FECH (104478410).

[Reaction sequence 67 (genes listed for only part of it)]
1. L-Leucine <=> 4-Methyl-2-oxopentanoate. L-Leucine + 2-Oxoglutarate <=> 4-Methyl-2-oxopentanoate + L-Glutamate (R01090, EC 2.6.1.42). Catalysed by branched-chain amino acid aminotransferase: BCAT1 (104476669).
2. 4-Methyl-2-oxopentanoate + Enzyme N6-(lipoyl)lysine => [Dihydrolipoyllysine-residue (2-methylpropanoyl)transferase] S-(3-methylbutanoyl)dihydrolipoyllysine. Reaction R07601 then R07602. No gene is listed for this step.
3. [Dihydrolipoyllysine-residue (2-methylpropanoyl)transferase] S-(3-methylbutanoyl)dihydrolipoyllysine <=> 3-Methylbutanoyl-CoA + Enzyme N6-(dihydrolipoyl)lysine. 3-Methylbutanoyl-CoA + Enzyme N6-(dihydrolipoyl)lysine <=> CoA + [Dihydrolipoyllysine-residue (2-methylpropanoyl)transferase] S-(3-methylbutanoyl)dihydrolipoyllysine (R04097, EC 2.3.1.168). Catalysed by 2-oxoisovalerate dehydrogenase E2 component (dihydrolipoyl transacylase): DBT (104483261).
4. Enzyme N6-(dihydrolipoyl)lysine <=> Enzyme N6-(lipoyl)lysine. Reaction R07618 (DLD), as in step 6 of reaction sequence 56.
5. From the product of step 3: 3-Methylbutanoyl-CoA <=> 3-Methylcrotonyl-CoA. 3-Methylbutanoyl-CoA + FAD <=> 3-Methylcrotonyl-CoA + FADH2 (R04095, EC 1.3.8.4, 1.3.8.7). Catalysed by acyl-CoA dehydrogenase: ACADM; isovaleryl-CoA dehydrogenase: IVD (104473845).
6. 3-Methylcrotonyl-CoA <=> 3-Methylglutaconyl-CoA. ATP + 3-Methylcrotonyl-CoA + HCO3- <=> ADP + Orthophosphate + 3-Methylglutaconyl-CoA (R04138, EC 6.4.1.4). Catalysed by 3-methylcrotonyl-CoA carboxylase alpha subunit: MCCC1 (104473559); 3-methylcrotonyl-CoA carboxylase beta subunit: MCCC2 (104478522), 104485056.
7. 3-Methylglutaconyl-CoA <=> (S)-3-Hydroxy-3-methylglutaryl-CoA. Reaction R02085. No gene is listed for this step.
8. (S)-3-Hydroxy-3-methylglutaryl-CoA <=> Acetoacetate. (S)-3-Hydroxy-3-methylglutaryl-CoA <=> Acetyl-CoA + Acetoacetate (R01360, EC 4.1.3.4). Catalysed by hydroxymethylglutaryl-CoA lyase: HMGCL (104482159).

[Reaction sequence 68 (genes listed for only part of it)]
1. L-Tryptophan <=> L-Formylkynurenine. L-Tryptophan + Oxygen <=> L-Formylkynurenine (R00678, EC 1.13.11.11). Catalysed by tryptophan 2,3-dioxygenase: TDO2 (104484920).
2. L-Formylkynurenine <=> L-Kynurenine. Reaction R01959. No gene is listed for this step.
3. L-Kynurenine <=> 3-Hydroxy-L-kynurenine. L-Kynurenine + Oxygen + NADPH + H+ <=> 3-Hydroxy-L-kynurenine + NADP+ + H2O (R01960, EC 1.14.13.9). Catalysed by kynurenine 3-monooxygenase: KMO (104480800).
4. 3-Hydroxy-L-kynurenine <=> 3-Hydroxyanthranilate. 3-Hydroxy-L-kynurenine + H2O <=> 3-Hydroxyanthranilate + L-Alanine (R02668, EC 3.7.1.3). Catalysed by kynureninase: KYNU (104478791).
5. 3-Hydroxyanthranilate <=> 2-Amino-3-carboxymuconate semialdehyde. 3-Hydroxyanthranilate + Oxygen <=> 2-Amino-3-carboxymuconate semialdehyde (R02665, EC 1.13.11.6). Catalysed by 3-hydroxyanthranilate 3,4-dioxygenase: HAAO (104486976).
6. 2-Amino-3-carboxymuconate semialdehyde <=> 2-Aminomuconate semialdehyde. 2-Amino-3-carboxymuconate semialdehyde <=> 2-Aminomuconate semialdehyde + CO2 (R04323, EC 4.1.1.45). Catalysed by aminocarboxymuconate-semialdehyde decarboxylase: ACMSD (104482290).
7. 2-Aminomuconate semialdehyde <=> 2-Aminomuconate. 2-Aminomuconate semialdehyde + NAD+ + H2O <=> 2-Aminomuconate + H+ + NADH (R03889, EC 1.2.1.32). Catalysed by aminomuconate-semialdehyde dehydrogenase: ALDH8A1 (104477015).

[Reaction sequence 69 (genes listed for only part of it)]
1. Propanoyl-CoA <=> Propenoyl-CoA. Electron-transferring flavoprotein + Propanoyl-CoA <=> Reduced electron-transferring flavoprotein + Propenoyl-CoA (R04432, EC 1.3.8.1). Catalysed by butyryl-CoA dehydrogenase: ACADS. Alternatively: Propanoyl-CoA + Oxygen <=> Propenoyl-CoA + Hydrogen peroxide (R12356, EC 1.3.3.6). Catalysed by acyl-CoA oxidase: ACOX3, ACOX1.
2. Propenoyl-CoA <=> 3-Hydroxypropionyl-CoA. 3-Hydroxypropionyl-CoA <=> Propenoyl-CoA + H2O (R03045, EC 4.2.1.17). Catalysed by enoyl-CoA hydratase / 3-hydroxyacyl-CoA dehydrogenase / 3,2-trans-enoyl-CoA isomerase: EHHADH; enoyl-CoA hydratase / long-chain 3-hydroxyacyl-CoA dehydrogenase: HADHA.
3. 3-Hydroxypropionyl-CoA <=> 3-Hydroxypropanoate. 3-Hydroxypropanoate + CoA <=> 3-Hydroxypropionyl-CoA + H2O (R03158, EC 3.1.2.4). Catalysed by 3-hydroxyisobutyryl-CoA hydrolase: HIBCH (104477621).
4. 3-Hydroxypropanoate <=> 3-Oxopropanoate. Reaction R01608. No gene is listed for this step.
5. 3-Oxopropanoate <=> Acetyl-CoA. 3-Oxopropanoate + CoA + NAD+ <=> Acetyl-CoA + CO2 + NADH + H+ (R00705, EC 1.2.1.18, 1.2.1.27). Catalysed by malonate-semialdehyde dehydrogenase (acetylating) / methylmalonate-semialdehyde dehydrogenase: ALDH6A1 (104486755). Alternatively: 3-Oxopropanoate + CoA + NADP+ <=> Acetyl-CoA + CO2 + NADPH + H+ (R00706, EC 1.2.1.18). Catalysed by malonate-semialdehyde dehydrogenase (acetylating) / methylmalonate-semialdehyde dehydrogenase: ALDH6A1.

[Reaction sequence 70 (genes listed for only part of it)]
1. L-Tryptophan <=> L-Formylkynurenine. Reaction R00678 (TDO2), as in step 1 of reaction sequence 68.
2. L-Formylkynurenine <=> L-Kynurenine. Reaction R01959. No gene is listed for this step.
3. L-Kynurenine <=> 3-Hydroxy-L-kynurenine. Reaction R01960 (KMO), as in step 3 of reaction sequence 68.
4. 3-Hydroxy-L-kynurenine <=> 3-Hydroxyanthranilate. Reaction R02668 (KYNU), as in step 4 of reaction sequence 68.
5. 3-Hydroxyanthranilate <=> 2-Amino-3-carboxymuconate semialdehyde. Reaction R02665 (HAAO), as in step 5 of reaction sequence 68.
6. 2-Amino-3-carboxymuconate semialdehyde <=> Quinolinate. Quinolinate + H2O <=> 2-Amino-3-carboxymuconate semialdehyde (R04293). Non-enzymatic.
7. Quinolinate <=> Nicotinate D-ribonucleotide. Reaction R03348. No gene is listed for this step.
8. Nicotinate D-ribonucleotide <=> Deamino-NAD+. ATP + Nicotinate D-ribonucleotide <=> Diphosphate + Deamino-NAD+ (R03005, EC 2.7.7.1, 2.7.7.18). Catalysed by nicotinamide mononucleotide adenylyltransferase: NMNAT1 (104473438), NMNAT2 (104479032), NMNAT3 (104479278).
9. Deamino-NAD+ <=> NAD+. ATP + Deamino-NAD+ + L-Glutamine + H2O <=> AMP + Diphosphate + NAD+ + L-Glutamate (R00257, EC 6.3.5.1). Catalysed by NAD+ synthase (glutamine-hydrolysing): NADSYN1 (104473949).

[Reaction sequence 71]
1. [Protein]-L-serine + UDP-N-acetyl-D-galactosamine <=> Tn antigen. UDP-N-acetyl-D-galactosamine + [Protein]-L-serine <=> UDP + Tn antigen (R05907, EC 2.4.1.41). Catalysed by polypeptide N-acetylgalactosaminyltransferase: GALNT1 (104473164), GALNT10 (104477212), GALNT3 (104478768), GALNT16 (104480185), GALNT8 (104480817), GALNT14 (104481128), GALNT7 (104481805), GALNT4 (104482118), GALNT2 (104484368), GALNT11 (104484465), GALNT18 (104484616), GALNT12 (104485984), GALNT15 (104487230).
2. Tn antigen <=> Thomsen-Friedenreich antigen. UDP-D-galactose + Tn antigen <=> UDP + Thomsen-Friedenreich antigen (R05908, EC 2.4.1.122). Catalysed by glycoprotein-N-acetylgalactosamine 3-beta-galactosyltransferase: C1GALT1 (104481993); C1GALT1-specific chaperone 1: C1GALT1C1 (104473321).
3. Thomsen-Friedenreich antigen <=> (Gal)1 (GalNAc)1 (GlcNAc)1 (Ser/Thr)1. UDP-N-acetyl-D-glucosamine + Thomsen-Friedenreich antigen <=> UDP + G00025 (R05912, EC 2.4.1.102). Catalysed by beta-1,3-galactosyl-O-glycosyl-glycoprotein beta-1,6-N-acetylglucosaminyltransferase: GCNT1 (104481443); N-acetylglucosaminyltransferase 3, mucin type: GCNT3 (104483297); beta-1,6-N-acetylglucosaminyltransferase 4: GCNT4 (104480215).

The pathway described above: Metabolic pathways - Chlamydotis macqueenii (Macqueen's bustard)
KEGG pathway cmac01100
